Biopterin metabolism in an organism or community that the file does not name
Subsystem of workspaceWorkingMsiModel25Aug (franciscozorrilla/Chalmers-iGEM2018), a genome-scale metabolic model of an organism or community that the file does not name. It holds 15 reactions.

- m00965c <-> m02040c + m02632c. HMR_4539 (EC 4.2.1.96), no gene assigned.
- m02034c + m02040c -> m01155c + m01833c. HMR_4160 (EC 3.5.4.16), no gene assigned.
- m01155c -> m01170c + m03057c. HMR_4163 (EC 4.2.3.12), no gene assigned.
- m01170c + 2 m02039c + 2 m02555c -> 2 m02554c + m02978c. HMR_4165 (EC 1.1.1.153), no gene assigned.
- m01170c + m02039c + m02555c -> m01164c + m02554c. HMR_4166 (EC 1.1.1.153), no gene assigned.
- m01164c + m02039c + m02555c -> m02554c + m02978c. HMR_4167 (EC 1.1.1.153), no gene assigned.
- m01155c + 3 m02040c -> m01704c + 3 m02751c. 2-Amino-4-Hydroxy-6- (Erythro-1, 2, 3-Trihydroxypropyl) Dihydropteridine Triphosphate Phosphohydrolase (Alkaline Optimum) (EC 3.1.3.1), no gene assigned.
- m00574c <-> m01155c + m02040c. HMR_4817 (EC 3.5.4.16), no gene assigned.
- m02034c + m02040c -> m01832c. HMR_4169 (EC 3.5.4.16), no gene assigned.
- m00575c + m01833c <-> m01832c + m02040c. HMR_4833 (EC 3.5.4.16), no gene assigned.
- m00965c <-> m02040c + m02823c. HMR_4543 (EC 4.2.1.96), no gene assigned.
- m02632c <-> m02823c. HMR_4541 (EC 4.2.1.96), no gene assigned.
- m00574c <-> m00575c. HMR_4835 (EC 3.5.4.16), no gene assigned.
- m00965c -> m01698c + m02040c. HMR_8538 (EC 4.2.1.96), no gene assigned.
- m01698c + m02039c + m02555c -> m02554c + m02978c. HMR_4523 (EC 1.5.1.34), no gene assigned.